1719.86 (emmamglass/PATHGENN): Ubiquinone and other terpenoid-quinone biosynthesis
Organism: Corynebacterium pseudotuberculosis
19 reactions and 17 genes.
The model file names no subsystems; reactions are grouped by the subsystem or pathway that their identifiers have in BiGG, VMH, KEGG or MetaCyc, so a group may be only a fragment of its pathway.
Gene identifiers with a prefix, such as nfr:ERS450000_04759, appear to be sequence matches in KEGG and can belong to other species.

1. R08774, EC 2.1.1.201
   S-Adenosyl-L-methionine + 2-Polyprenyl-6-methoxy-1,4-benzoquinone ⇌ 2-Polyprenyl-3-methyl-6-methoxy-1,4-benzoquinone + S-Adenosyl-homocysteine + H+  (cytosol)
   Genes: nfr:ERS450000_04759 or nco:AAW31_04240 or cpl:Cp3995_0303 or hlr:HALLA_17170

2. S-Adenosyl-L-Methione:Demethylmenaquinone Methyltransferase, EC 2.1.1.163
   2dmmq7 + S-Adenosyl-L-methionine ⇌ mql7 + S-Adenosyl-homocysteine + H+  (cytosol)
   Genes: nfr:ERS450000_04759 or nco:AAW31_04240 or cpl:Cp3995_0303 or hlr:HALLA_17170

3. S-adenosyl-L-methione:demethylmenaquinol methyltransferase, EC 2.1.1.163
   Demethylmenaquinol + S-Adenosyl-L-methionine ⇌ Menaquinol + S-Adenosyl-homocysteine + H+  (cytosol)
   Genes: nfr:ERS450000_04759 or nco:AAW31_04240 or cpl:Cp3995_0303 or hlr:HALLA_17170

4. R05614, EC 2.1.1.64
   2-Octaprenyl-3-methyl-5-hydroxy-6-methoxy-1,4-benzoquinone + S-Adenosyl-L-methionine ⇌ Ubiquinone-8 + S-Adenosyl-homocysteine + 3 H+  (cytosol)
   Genes: gog:C1280_12740 or tro:trd_1295

5. S-Adenosyl-L-Methionine:3-(All-Trans-Octaprenyl)Benzene-1,2-Diol 2-O-Methyltransferase, EC 2.1.1.222
   2-Octaprenyl-6-hydroxyphenol + S-Adenosyl-L-methionine ⇌ 2-Octaprenyl-6-methoxyphenol + S-Adenosyl-homocysteine + H+  (cytosol)
   Genes: gog:C1280_12740 or tro:trd_1295

6. S-Adenosyl-L-Methionine:3-Polyprenylcatechol 1-O-Methyltransferase;, EC 2.1.1.-, 2.1.1.222
   3-Polyprenylcatechol + S-Adenosyl-L-methionine ⇌ 2-Polyprenyl-6-methoxyphenol + S-Adenosyl-homocysteine + H+  (cytosol)
   Genes: gog:C1280_12740 or tro:trd_1295

7. R08781, EC 2.1.1.114, 2.1.1.64
   2-Polyprenyl-3-methyl-5-hydroxy-6-methoxy-1,4-benzoquinone + S-Adenosyl-L-methionine ⇌ Q + S-Adenosyl-homocysteine  (cytosol)
   Genes: gog:C1280_12740 or tro:trd_1295

8. Nadh:Menaquinone Oxidoreductase, EC 1.6.5.2
   NADH + H+ + mql7 ⇌ NAD + Menaquinol  (cytosol)
   Genes: poa:CW731_02820

9. rxn03397_c, EC 2.1.1.201
   2-Octaprenyl-6-methoxy-1,4-benzoquinone + S-Adenosyl-L-methionine → 2-Octaprenyl-3-methyl-6-methoxy-1,4-benzoquinone + S-Adenosyl-homocysteine + H+  (cytosol)
   Genes: nfr:ERS450000_04759 or nco:AAW31_04240 or cpl:Cp3995_0303 or hlr:HALLA_17170

10. Tyrosine Transaminase, EC 2.6.1.1, 2.6.1.5, 2.6.1.57
   L-Tyrosine + 2-Oxoglutarate ⇌ L-Glutamate + p-hydroxyphenylpyruvate  (cytosol)
   Genes: cpl:Cp3995_0123 or cpl:Cp3995_1533 or cpl:Cp3995_1397

11. (1R,6R)-6-hydroxy-2-succinylcyclohexa-2,4-diene-1-carboxylate hydrolyase (2-succinylbenzoate-forming), EC 4.2.1.113
   SHCHC → H2O + Succinylbenzoate  (cytosol)
   Genes: cpl:Cp3995_0299

12. O-Succinylbenzoate:CoA ligase (AMP-forming), EC 6.2.1.26
   Succinylbenzoate + ATP + CoA → Succinylbenzoyl-CoA + PPi + AMP + H+  (cytosol)
   Genes: cpl:Cp3995_0296

13. Naphthoate Synthase, EC 4.1.3.36
   H+ + Succinylbenzoyl-CoA ⇌ H2O + 1,4-Dihydroxy-2-naphthoyl-CoA  (cytosol)
   Genes: cpl:Cp3995_0297

14. 1,4-dihydroxy-2-naphthoyl-CoA hydrolase, EC 3.1.2.28
   1,4-Dihydroxy-2-naphthoyl-CoA + H2O → 1-4-Dihydroxy-2-naphthoate + CoA + H+  (cytosol)
   Genes: cpl:Cp3995_1029

15. rxn04673, EC 2.5.1.-
   Phytyl diphosphate + 1-4-Dihydroxy-2-naphthoate → Demethylphylloquinone + CO2 + PPi + 2 H+  (cytosol)
   Genes: cpl:Cp3995_0295

16. rxn04674, EC 2.1.1.163
   Demethylphylloquinone + S-Adenosyl-L-methionine → Vitamin K1 + S-Adenosyl-homocysteine + H+  (cytosol)
   Genes: nfr:ERS450000_04759 or nco:AAW31_04240 or cpl:Cp3995_0303 or hlr:HALLA_17170

17. chorismate pyruvate-lyase (4-hydroxybenzoate-forming), EC 4.1.3.40
   Pyruvate + 4-Hydroxybenzoate → Chorismate  (cytosol)

18. Menf, EC 5.4.4.2, 5.4.99.6
   Chorismate ⇌ Isochorismate  (cytosol)
   Genes: cpk:CP1002_08605

19. Sephchc Synthase, EC 2.2.1.9
   Isochorismate + 2-Oxoglutarate + H+ → 2-Succinyl-5-enolpyruvyl-6-hydroxy-3-cyclohexene-1-carboxylate + CO2  (cytosol)
   Genes: cpp:CpP54B96_0302

Genes: nfr:ERS450000_04759, nco:AAW31_04240, cpl:Cp3995_0303, hlr:HALLA_17170, gog:C1280_12740, tro:trd_1295, cpl:Cp3995_1029, cpp:CpP54B96_0302, cpl:Cp3995_0295, cpk:CP1002_08605, cpl:Cp3995_0296, cpl:Cp3995_0123, cpl:Cp3995_1533, cpl:Cp3995_1397, poa:CW731_02820, cpl:Cp3995_0299, cpl:Cp3995_0297